Model Exported from COBRA Toolbox (emilpaulitz/PCM): Nitrogen metabolism
Organism: Arabidopsis thaliana
8 reactions and 11 genes.

- Adenosine 5-triphosphate + Carbamate ⇌ Adenosine 5-diphosphate + H+, proton + Carbamoyl phosphate in the chloroplast. ATP:carbamate phosphotransferase (EC 6.3.5.5), encoded by LOC4330474 or lcl_NC_029256.1_prot_XP_015617454.1_2598.
- alpha-Ketoglutarate, 2-Oxoglutarate + Glutamine + 2 H+, proton + 2 Reduced ferredoxin → 2 Glutamate + 2 Oxidized ferredoxin in the chloroplast. L-glutamate:ferredoxin oxidoreductase (transaminating) (EC 1.4.7.1), encoded by LOC4339561 or LOC4344164 or lcl_NC_029256.1_prot_XP_015649247.1_3339 or lcl_NC_029262.1_prot_XP_015646712.1_2951.
- H2O, water + Nicotinamide adenine dinucleotide phosphate + Glutamate ⇌ Nicotinamide adenine dinucleotide phosphate - reduced + Ammonia + alpha-Ketoglutarate, 2-Oxoglutarate + H+, proton in the chloroplast. L-glutamate:NADP+ oxidoreductase (deaminating) (EC 1.4.1.13, 1.4.1.3, 1.4.1.4), encoded by P28998. Imported from aragem model, gpr from Uniprot
- Nicotinamide adenine dinucleotide - reduced + alpha-Ketoglutarate, 2-Oxoglutarate + Glutamine + H+, proton → Nicotinamide adenine dinucleotide + 2 Glutamate in the chloroplast. L-glutamate:NAD+ oxidoreductase (transaminating) (EC 1.4.1.14), encoded by lcl_NC_029256.1_prot_XP_015649247.1_3339.
- H2O, water + Nicotinamide adenine dinucleotide + Glutamate ⇌ Nicotinamide adenine dinucleotide - reduced + Ammonia + alpha-Ketoglutarate, 2-Oxoglutarate + H+, proton in the chloroplast. L-glutamate:NAD+ oxidoreductase (deaminating) (EC 1.4.1.14, 1.4.1.2, 1.4.1.3), encoded by GLT1 [At5g53460]. Imported from aragem model, gpr from Uniprot
- Nicotinamide adenine dinucleotide phosphate - reduced + alpha-Ketoglutarate, 2-Oxoglutarate + Glutamine + H+, proton → Nicotinamide adenine dinucleotide phosphate + 2 Glutamate in the chloroplast. L-glutamate:NADP+ oxidoreductase (transaminating) (EC 1.4.1.13), encoded by lcl_NC_029256.1_prot_XP_015649247.1_3339.
- H+, proton + Bicarbonate ⇌ H2O, water + CO2, carbon dioxide in the chloroplast. carbonate hydro-lyase (carbon-dioxide-forming) (EC 4.2.1.1), encoded by LOC4326583 or LOC4347305.
- H2O, water + 2 Adenosine 5-triphosphate + CO2, carbon dioxide + Ammonia → 2 Adenosine 5-diphosphate + Orthophosphate + 3 H+, proton + Carbamoyl phosphate in the chloroplast. carbon-dioxide:ammonia ligase (ADP-forming,carbamate-phosphorylating) (EC 6.3.4.16), encoded by CARB [At1g29900]. Imported from aragem model, gpr from Uniprot